Cardiolipin Biosynthesis CL(a-13:0/i-20:0/i-19:0/i-16:0) (SMP0048076, PW048982)

Organism: Homo sapiens
Category: Disease

Reactions and transport:
1. NADH + Dihydroxyacetone phosphate + Hydrogen Ion => NAD + Glycerol 3-phosphate; catalyst: Glycerol-3-phosphate dehydrogenase [NAD(+)], cytoplasmic (GPD1)
2. Anteisotridecanoyl-CoA + Glycerol 3-phosphate => Coenzyme A + LPA(a-13:0/0:0); catalyst: Glycerol-3-phosphate acyltransferase 1, mitochondrial (GPAM)
3. LPA(a-13:0/0:0) + Isoeicosanoyl-CoA => Coenzyme A + PA(a-13:0/i-20:0); catalyst: 1-acyl-sn-glycerol-3-phosphate acyltransferase epsilon (AGPAT5)
4. Cytidine triphosphate + PA(a-13:0/i-20:0) => CDP-DG(a-13:0/i-20:0) + Pyrophosphate; catalyst: Phosphatidate cytidylyltransferase 2 (CDS2); EC 2.7.7.41
5. CDP-DG(a-13:0/i-20:0) + Glycerol 3-phosphate => Cytidine monophosphate + PGP(a-13:0/i-20:0); catalyst: CDP-diacylglycerol--glycerol-3-phosphate 3-phosphatidyltransferase, mitochondrial (PGS1); EC 2.7.8.5
6. Water + PGP(a-13:0/i-20:0) => PG(a-13:0/i-20:0) + Phosphate; catalyst: Phosphatidylglycerophosphatase and protein-tyrosine phosphatase 1 (PTPMT1)
7. PG(a-13:0/i-20:0) + CDP-DG(i-19:0/i-16:0) => Cytidine monophosphate + CL(a-13:0/i-20:0/i-19:0/i-16:0); catalyst: Cardiolipin synthase (CRLS1)

Linked pathways:
Glycolysis via Dihydroxyacetone phosphate

Proteins:
Phosphatidate cytidylyltransferase 2 (CDS2, O95674); Cardiolipin synthase (CRLS1, Q9UJA2); CDP-diacylglycerol--glycerol-3-phosphate 3-phosphatidyltransferase, mitochondrial (PGS1, Q32NB8); Glycerol-3-phosphate acyltransferase 1, mitochondrial (GPAM, Q9HCL2); Glycerol-3-phosphate dehydrogenase [NAD(+)], cytoplasmic (GPD1, P21695); Phosphatidylglycerophosphatase and protein-tyrosine phosphatase 1 (PTPMT1, Q8WUK0); 1-acyl-sn-glycerol-3-phosphate acyltransferase epsilon (AGPAT5, Q9NUQ2)

Metabolites:
Anteisotridecanoyl-CoA; CDP-DG(a-13:0/i-20:0); CDP-DG(i-19:0/i-16:0); CL(a-13:0/i-20:0/i-19:0/i-16:0); Coenzyme A; Cytidine monophosphate; Cytidine triphosphate; Dihydroxyacetone phosphate; Glycerol 3-phosphate; Hydrogen Ion; Isoeicosanoyl-CoA; LPA(a-13:0/0:0); NAD; NADH; PA(a-13:0/i-20:0); PG(a-13:0/i-20:0); PGP(a-13:0/i-20:0); Phosphate; Pyrophosphate; Water

Description:
Cardiolipin (CL) is an important component of the inner mitochondrial membrane where it constitutes about 20% of the total lipid composition. It is essential for the optimal function of numerous enzymes that are involved in mitochondrial energy metabolism. (Wikipedia) Cardiolipin biosynthesis occurs mainly in the mitochondria, but there also exists an alternative synthesis route for CDP-diacylglycerol that takes place in the endoplasmic reticulum. This second route may supplement this pathway. All membrane-localized enzymes are coloured dark green in the image. First, dihydroxyacetone phosphate (or glycerone phosphate) from glycolysis is used by the cytosolic enzyme glycerol-3-phosphate dehydrogenase [NAD(+)] to synthesize sn-glycerol 3-phosphate. Second, the mitochondrial outer membrane enzyme glycerol-3-phosphate acyltransferase esterifies an acyl-group to the sn-1 position of sn-glycerol 3-phosphate to form 1-acyl-sn-glycerol 3-phosphate (lysophosphatidic acid or LPA). Third, the enzyme 1-acyl-sn-glycerol-3-phosphate acyltransferase converts LPA into phosphatidic acid (PA or 1,2-diacyl-sn-glycerol 3-phosphate) by esterifying an acyl-group to the sn-2 position of the glycerol backbone. PA is then transferred to the inner mitochondrial membrane to continue cardiolipin synthesis. Fourth, magnesium-dependent phosphatidate cytidylyltransferase catalyzes the conversion of PA into CDP-diacylglycerol. Fifth, CDP-diacylglycerol--glycerol-3-phosphate 3-phosphatidyltransferase synthesizes phosphatidylglycerophosphate (PGP). Sixth, phosphatidylglycerophosphatase and protein-tyrosine phosphatase dephosphorylates PGP to form phosphatidylglycerol (PG). Last, cardiolipin synthase catalyzes the synthesis of cardiolipin by transferring a phosphatidyl group from a second CDP-diacylglycerol to PG. It requires a divalent metal cation cofactor. Newly synthesized cardiolipins undergo remodeling, a process carried out by the enzyme tafazzin. A mutated tafazzin gene disrupts this post-synthetic remodeling and causes Barth syndrome (BTHS), an X-linked human disease (PMID: 16973164). BTHS patients seem to lack acyl specificity and consequently, many potential cardiolipin species can exist (PMID: 16226238).

References:
PMID 16678169, PMID 21173190, PMID 22409430, PMID 18238778, PMID 16460752, PMID 24549054, PMID 7772607, PMID 14702039, PMID 17974005